# Microbial metabolism in diverse environments - Amycolatopsis sp. TNS106
KEGG pathway amys01120
Organism: Amycolatopsis sp. TNS106 (Prokaryotes > Bacteria > Actinomycetota > Amycolatopsis)
Projected from a reference pathway through KEGG orthologs, so not all of it need apply to this organism.
Only part of this genome's gene assignments is listed here.
Class: Pathway map

Pentose phosphate pathway, non-oxidative phase, fructose-6P => ribose-5P (module M00007, complete in this genome):
1) D-Fructose 6-phosphate + D-Glyceraldehyde 3-phosphate <=> D-Erythrose 4-phosphate + D-Xylulose 5-phosphate (R01067, EC 2.2.1.1). Catalysed by transketolase: CVV72_00320.
2) D-Erythrose 4-phosphate + D-Fructose 6-phosphate <=> Sedoheptulose 7-phosphate + D-Glyceraldehyde 3-phosphate. Sedoheptulose 7-phosphate + D-Glyceraldehyde 3-phosphate <=> D-Erythrose 4-phosphate + D-Fructose 6-phosphate (R08575, EC 2.2.1.2). Catalysed by transaldolase: tal (CVV72_15140).
3) Sedoheptulose 7-phosphate + D-Glyceraldehyde 3-phosphate <=> D-Ribose 5-phosphate + D-Xylulose 5-phosphate (R01641, EC 2.2.1.1). Catalysed by transketolase: CVV72_00320.
4) D-Xylulose 5-phosphate <=> D-Ribulose 5-phosphate. D-Ribulose 5-phosphate <=> D-Xylulose 5-phosphate (R01529, EC 5.1.3.1). Catalysed by ribulose-phosphate 3-epimerase: rpe (CVV72_15315).
5) D-Ribulose 5-phosphate <=> D-Ribose 5-phosphate. Reaction R01056.

Ectoine biosynthesis, aspartate => ectoine (module M00033, complete in this genome):
1) L-Aspartate <=> 4-Phospho-L-aspartate. Reaction R00480.
2) 4-Phospho-L-aspartate <=> L-Aspartate 4-semialdehyde. L-Aspartate 4-semialdehyde + Orthophosphate + NADP+ <=> 4-Phospho-L-aspartate + NADPH + H+ (R02291, EC 1.2.1.11). Catalysed by aspartate-semialdehyde dehydrogenase: CVV72_31330.
3) L-Aspartate 4-semialdehyde <=> L-2,4-Diaminobutanoate. Reaction R06977.
4) L-2,4-Diaminobutanoate <=> N(gamma)-Acetyldiaminobutyrate. L-2,4-Diaminobutanoate + Acetyl-CoA <=> N(gamma)-Acetyldiaminobutyrate + CoA (R06978, EC 2.3.1.178). Catalysed by L-2,4-diaminobutyric acid acetyltransferase: ectA (CVV72_32775).
5) N(gamma)-Acetyldiaminobutyrate <=> Ectoine. N(gamma)-Acetyldiaminobutyrate <=> H2O + Ectoine (R06979, EC 4.2.1.108). Catalysed by L-ectoine synthase: ectC (CVV72_32785).

Dissimilatory nitrate reduction, nitrate => ammonia (module M00530, complete in this genome):
1) Nitrate <=> Nitrite. Nitrite + Acceptor + H2O <=> Nitrate + Reduced acceptor (R00798, EC 1.7.99.-). Catalysed by nitrate reductase / nitrite oxidoreductase, beta subunit: narH (CVV72_05575); nitrate reductase gamma subunit: narI (CVV72_05565). Alternatively: Nitrate + Hydroquinone <=> Nitrite + Quinone + H2O (R09497, EC 1.7.5.1). Catalysed by nitrate reductase / nitrite oxidoreductase, beta subunit: narH; nitrate reductase gamma subunit: narI.
2) Nitrite <=> Ammonia. Ammonia + 3 NAD+ + 2 H2O <=> Nitrite + 3 NADH + 3 H+ (R00787, EC 1.7.1.15). Catalysed by nitrite reductase (NADH) small subunit: nirD (CVV72_23365).

Assimilatory sulfate reduction, sulfate => H2S (module M00176, complete in this genome):
1) Sulfate <=> Adenylyl sulfate. ATP + Sulfate <=> Diphosphate + Adenylyl sulfate (R00529, EC 2.7.7.4). Catalysed by bifunctional enzyme CysN/CysC: cysC (CVV72_14990).
2) Adenylyl sulfate <=> 3'-Phosphoadenylyl sulfate. ATP + Adenylyl sulfate <=> ADP + 3'-Phosphoadenylyl sulfate (R00509, EC 2.7.1.25). Catalysed by bifunctional enzyme CysN/CysC: cysC.
3) 3'-Phosphoadenylyl sulfate <=> Sulfite. Reaction R02021.
4) Sulfite <=> Hydrogen sulfide. Reaction R00858 or R00859.

Reductive pentose phosphate cycle (Calvin cycle) (module M00165, partly present):
1) CO2 + D-Ribulose 1,5-bisphosphate <=> 3-Phospho-D-glycerate. Reaction R00024.
2) 3-Phospho-D-glycerate <=> 3-Phospho-D-glyceroyl phosphate. ATP + 3-Phospho-D-glycerate <=> ADP + 3-Phospho-D-glyceroyl phosphate (R01512, EC 2.7.2.3). Catalysed by phosphoglycerate kinase: pgk (CVV72_15185).
3) 3-Phospho-D-glyceroyl phosphate <=> D-Glyceraldehyde 3-phosphate. D-Glyceraldehyde 3-phosphate + Orthophosphate + NAD+ <=> 3-Phospho-D-glyceroyl phosphate + NADH + H+ (R01061, EC 1.2.1.12). Catalysed by glyceraldehyde 3-phosphate dehydrogenase (phosphorylating): gap (CVV72_05025), gap (CVV72_15190).
4) D-Glyceraldehyde 3-phosphate <=> Glycerone phosphate (R01015, EC 5.3.1.1). Catalysed by triosephosphate isomerase (TIM): CVV72_15180.
5) D-Glyceraldehyde 3-phosphate + Glycerone phosphate <=> D-Fructose 1,6-bisphosphate. D-Fructose 1,6-bisphosphate <=> Glycerone phosphate + D-Glyceraldehyde 3-phosphate (R01068, EC 4.1.2.13). Catalysed by fructose-bisphosphate aldolase, class II: CVV72_02485.
6) D-Fructose 1,6-bisphosphate <=> D-Fructose 6-phosphate. D-Fructose 1,6-bisphosphate + H2O <=> D-Fructose 6-phosphate + Orthophosphate (R00762, EC 3.1.3.11). Catalysed by fructose-1,6-bisphosphatase II: glpX (CVV72_35235).
7) D-Fructose 6-phosphate + D-Glyceraldehyde 3-phosphate <=> D-Erythrose 4-phosphate + D-Xylulose 5-phosphate. Reaction R01067 (CVV72_00320), as in step 1 of module M00007.
8) D-Erythrose 4-phosphate + Glycerone phosphate <=> Sedoheptulose 1,7-bisphosphate. Sedoheptulose 1,7-bisphosphate <=> Glycerone phosphate + D-Erythrose 4-phosphate (R01829, EC 4.1.2.13). Catalysed by fructose-bisphosphate aldolase, class II: CVV72_02485.
9) From the product of step 7: D-Erythrose 4-phosphate + D-Fructose 6-phosphate <=> Sedoheptulose 7-phosphate + D-Glyceraldehyde 3-phosphate. Reaction R08575 (tal), as in step 2 of module M00007.
10) From the product of step 8: Sedoheptulose 1,7-bisphosphate <=> Sedoheptulose 7-phosphate. Reaction R01845.
11) Sedoheptulose 7-phosphate + D-Glyceraldehyde 3-phosphate <=> D-Ribose 5-phosphate + D-Xylulose 5-phosphate. Reaction R01641 (CVV72_00320), as in step 3 of module M00007.
12) D-Ribose 5-phosphate <=> D-Ribulose 5-phosphate. Reaction R01056.
13) From the product of step 11: D-Xylulose 5-phosphate <=> D-Ribulose 5-phosphate. Reaction R01529 (rpe), as in step 4 of module M00007.
14) D-Ribulose 5-phosphate <=> D-Ribulose 1,5-bisphosphate. Reaction R01523.

Pentose phosphate pathway (Pentose phosphate cycle) (module M00004, partly present):
1) beta-D-Glucose 6-phosphate <=> D-Glucono-1,5-lactone 6-phosphate. Reaction R02736 or R10907.
2) D-Glucono-1,5-lactone 6-phosphate <=> 6-Phospho-D-gluconate. D-Glucono-1,5-lactone 6-phosphate + H2O <=> 6-Phospho-D-gluconate (R02035, EC 3.1.1.31). Catalysed by 6-phosphogluconolactonase: pgl (CVV72_15160); 6-phosphogluconolactonase: CVV72_03010.
3) 6-Phospho-D-gluconate <=> D-Ribulose 5-phosphate. Reaction R01528 or R10221.
4) D-Ribulose 5-phosphate <=> D-Xylulose 5-phosphate. Reaction R01529 (rpe), as in step 4 of module M00007.
5) From the product of step 3: D-Ribulose 5-phosphate <=> D-Ribose 5-phosphate. Reaction R01056.
6) D-Ribose 5-phosphate + D-Xylulose 5-phosphate <=> Sedoheptulose 7-phosphate + D-Glyceraldehyde 3-phosphate. Reaction R01641 (CVV72_00320), as in step 3 of module M00007.
7) Sedoheptulose 7-phosphate + D-Glyceraldehyde 3-phosphate <=> D-Erythrose 4-phosphate + D-Fructose 6-phosphate. Reaction R08575 (tal), as in step 2 of module M00007.
8) D-Erythrose 4-phosphate + D-Xylulose 5-phosphate <=> D-Fructose 6-phosphate + D-Glyceraldehyde 3-phosphate. Reaction R01067 (CVV72_00320), as in step 1 of module M00007.
9) D-Fructose 6-phosphate <=> alpha-D-Glucose 6-phosphate. alpha-D-Glucose 6-phosphate <=> D-Fructose 6-phosphate (R13199, EC 5.3.1.9). Catalysed by glucose-6-phosphate isomerase: CVV72_15145.
10) alpha-D-Glucose 6-phosphate <=> beta-D-Glucose 6-phosphate (R02739, EC 5.3.1.9). Catalysed by glucose-6-phosphate isomerase: CVV72_15145.

Lysine degradation, bacteria, L-lysine => glutarate => succinate/acetyl-CoA (module M00957, partly present):
1) L-Lysine <=> 5-Aminopentanamide. Reaction R00449.
2) 5-Aminopentanamide <=> 5-Aminopentanoate. 5-Aminopentanamide + H2O <=> 5-Aminopentanoate + Ammonia (R02273, EC 3.5.1.30). Catalysed by 5-aminopentanamidase: CVV72_04085.
3) 5-Aminopentanoate <=> 5-Oxopentanoate. 5-Aminopentanoate + 2-Oxoglutarate <=> 5-Oxopentanoate + L-Glutamate (R02274, EC 2.6.1.48). Catalysed by 4-aminobutyrate aminotransferase / (S)-3-amino-2-methylpropionate transaminase / 5-aminovalerate transaminase: gabT (CVV72_22960).
4) 5-Oxopentanoate <=> Glutarate. 5-Oxopentanoate + NAD+ + H2O <=> Glutarate + NADH + H+ (R02401, EC 1.2.1.20). Catalysed by succinate-semialdehyde dehydrogenase / glutarate-semialdehyde dehydrogenase: gabD2 (CVV72_12745), gabD2 (CVV72_16920), CVV72_36045.
5) Glutarate + 2-Oxoglutarate <=> (S)-2-Hydroxyglutarate + Succinate. Reaction R12216.
6) (S)-2-Hydroxyglutarate <=> 2-Oxoglutarate. Reaction R12217.
7) From the product of step 4: Glutarate <=> Glutaryl-CoA. Reaction R13035.
8) Glutaryl-CoA <=> Crotonoyl-CoA. Glutaryl-CoA + Electron-transferring flavoprotein <=> Crotonoyl-CoA + Reduced electron-transferring flavoprotein + CO2 (R02488, EC 1.3.8.6). Catalysed by glutaryl-CoA dehydrogenase: CVV72_00350.
9) Crotonoyl-CoA <=> (S)-3-Hydroxybutanoyl-CoA. (S)-3-Hydroxybutanoyl-CoA <=> Crotonoyl-CoA + H2O (R03026, EC 4.2.1.17). Catalysed by enoyl-CoA hydratase: CVV72_37690.
10) (S)-3-Hydroxybutanoyl-CoA <=> Acetoacetyl-CoA. Reaction R01975.
11) Acetoacetyl-CoA <=> Acetyl-CoA. 2 Acetyl-CoA <=> CoA + Acetoacetyl-CoA (R00238, EC 2.3.1.16, 2.3.1.9). Catalysed by acetyl-CoA C-acetyltransferase: CVV72_29710; acetyl-CoA acyltransferase: CVV72_16480, CVV72_22505.

F420 biosynthesis, archaea (module M00378, partly present):
1) 5-Amino-6-(1-D-ribitylamino)uracil <=> 5-Amino-5-(4-hydroxybenzyl)-6-(D-ribitylimino)-5,6-dihydrouracil. 5-Amino-6-(1-D-ribitylamino)uracil + L-Tyrosine + S-Adenosyl-L-methionine <=> 5-Amino-5-(4-hydroxybenzyl)-6-(D-ribitylimino)-5,6-dihydrouracil + Iminoglycine + L-Methionine + 5'-Deoxyadenosine (R12161, EC 2.5.1.147). Catalysed by FO synthase: fbiC (CVV72_20025).
2) 5-Amino-5-(4-hydroxybenzyl)-6-(D-ribitylimino)-5,6-dihydrouracil <=> 7,8-Didemethyl-8-hydroxy-5-deazariboflavin. 5-Amino-5-(4-hydroxybenzyl)-6-(D-ribitylimino)-5,6-dihydrouracil + S-Adenosyl-L-methionine <=> 7,8-Didemethyl-8-hydroxy-5-deazariboflavin + Ammonia + L-Methionine + 5'-Deoxyadenosine (R12162, EC 4.3.1.32). Catalysed by FO synthase: fbiC.
3) New starting compound: (2S)-2-Phospholactate <=> (2S)-Lactyl-2-diphospho-5'-guanosine. (2S)-2-Phospholactate + GTP <=> (2S)-Lactyl-2-diphospho-5'-guanosine + Diphosphate (R09397, EC 2.7.7.68). Catalysed by 2-phospho-L-lactate/phosphoenolpyruvate guanylyltransferase: cofC (CVV72_38590).
4) (2S)-Lactyl-2-diphospho-5'-guanosine + 7,8-Didemethyl-8-hydroxy-5-deazariboflavin <=> Coenzyme F420-0. 7,8-Didemethyl-8-hydroxy-5-deazariboflavin + (2S)-Lactyl-2-diphospho-5'-guanosine <=> Coenzyme F420-0 + GMP (R09398, EC 2.7.8.28). Catalysed by LPPG:FO 2-phospho-L-lactate transferase: CVV72_23875.
5) Coenzyme F420-0 <=> Coenzyme F420-1. Reaction R09399.
6) Coenzyme F420-1 <=> Coenzyme F420. Reaction R09400.

Catechol ortho-cleavage, catechol => 3-oxoadipate (module M00568, partly present):
1) Catechol <=> cis,cis-Muconate. Catechol + Oxygen <=> cis,cis-Muconate (R00817, EC 1.13.11.1). Catalysed by catechol 1,2-dioxygenase: catA (CVV72_01550).
2) cis,cis-Muconate <=> (S)-5-Oxo-2,5-dihydrofuran-2-acetate. Reaction R06989.
3) (S)-5-Oxo-2,5-dihydrofuran-2-acetate <=> 2-Oxo-2,3-dihydrofuran-5-acetate (R06990, EC 5.3.3.4). Catalysed by muconolactone D-isomerase: catC (CVV72_01545).
4) 2-Oxo-2,3-dihydrofuran-5-acetate <=> 3-Oxoadipate. 2-Oxo-2,3-dihydrofuran-5-acetate + H2O <=> 3-Oxoadipate (R02991, EC 3.1.1.24). Catalysed by 3-oxoadipate enol-lactonase: pcaD (CVV72_39210).

Further reactions:
  3-Hydroxypropionyl-CoA <=> Propenoyl-CoA. 3-Hydroxypropionyl-CoA <=> Propenoyl-CoA + H2O (R03045, EC 4.2.1.17). Catalysed by enoyl-CoA hydratase: CVV72_37690.
  Propanoyl-CoA <=> (S)-Methylmalonyl-CoA. ATP + Propanoyl-CoA + HCO3- <=> ADP + Orthophosphate + (S)-Methylmalonyl-CoA (R01859, EC 6.4.1.3). Catalysed by propionyl-CoA carboxylase beta subunit: CVV72_12540.
  (S)-Methylmalonyl-CoA <=> (R)-Methylmalonyl-CoA. (R)-Methylmalonyl-CoA <=> (S)-Methylmalonyl-CoA (R02765, EC 5.1.99.1). Catalysed by methylmalonyl-CoA/ethylmalonyl-CoA epimerase: mce (CVV72_37500).
  Succinate <=> Fumarate. Quinone + Succinate <=> Hydroquinone + Fumarate (R02164, EC 1.3.5.1). Catalysed by succinate dehydrogenase iron-sulfur subunit: CVV72_17495; succinate dehydrogenase cytochrome b subunit: sdhC (CVV72_24605).
  Fumarate <=> (S)-Malate. (S)-Malate <=> Fumarate + H2O (R01082, EC 4.2.1.2). Catalysed by fumarate hydratase, class II: aspA (CVV72_35220).
  gamma-Oxalocrotonate <=> 2-Hydroxy-2,4-pentadienoate. gamma-Oxalocrotonate <=> 2-Hydroxy-2,4-pentadienoate + CO2 (R02602, EC 4.1.1.77). Catalysed by 2-oxo-3-hexenedioate decarboxylase: CVV72_32680.
  4-Hydroxy-2-oxopentanoate <=> Pyruvate + Acetaldehyde. Acetaldehyde + Pyruvate <=> 4-Hydroxy-2-oxopentanoate (R00750, EC 4.1.3.39). Catalysed by 4-hydroxy 2-oxovalerate aldolase: dmpG (CVV72_08720), dmpG (CVV72_10015).
  2-Oxo-5-methyl-cis-muconate <=> 2-Hydroxy-cis-hex-2,4-dienoate. 2-Oxo-5-methyl-cis-muconate <=> 2-Hydroxy-cis-hex-2,4-dienoate + CO2 (R05374, EC 4.1.1.77). Catalysed by 2-oxo-3-hexenedioate decarboxylase: CVV72_32680.
  Pyruvate <=> Phosphoenolpyruvate. ATP + Pyruvate + H2O <=> AMP + Phosphoenolpyruvate + Orthophosphate (R00199, EC 2.7.9.2). Catalysed by pyruvate, water dikinase: CVV72_05260.
  Isocitrate <=> cis-Aconitate. Isocitrate <=> cis-Aconitate + H2O (R01900, EC 4.2.1.3). Catalysed by aconitate hydratase A / 2-methylisocitrate dehydratase: acnA (CVV72_09645).
  cis-Aconitate <=> Citrate. Citrate <=> cis-Aconitate + H2O (R01325, EC 4.2.1.3). Catalysed by aconitate hydratase A / 2-methylisocitrate dehydratase: acnA.
  (2S)-Ethylmalonyl-CoA <=> (2R)-Ethylmalonyl-CoA (R09979, EC 5.1.99.1). Catalysed by methylmalonyl-CoA/ethylmalonyl-CoA epimerase: mce.
  2-Oxoglutarate <=> L-Glutamate. L-Glutamate + NADP+ + H2O <=> 2-Oxoglutarate + Ammonia + NADPH + H+ (R00248, EC 1.4.1.13). Catalysed by glutamate synthase (NADPH) small chain: gltD (CVV72_00510), gltD (CVV72_20655).
  L-Glutamate <=> L-threo-3-Methylaspartate. L-threo-3-Methylaspartate <=> L-Glutamate (R00262, EC 5.4.99.1). Catalysed by methylaspartate mutase epsilon subunit: CVV72_13890.
  D-Glycerate <=> 2-Phospho-D-glycerate. D-Glycerate + ATP <=> 2-Phospho-D-glycerate + ADP (R08572, EC 2.7.1.165). Catalysed by glycerate 2-kinase: CVV72_39165.
  p-Tolualdehyde <=> Toluate. p-Tolualdehyde + NADP+ + H2O <=> Toluate + NADPH + H+ (R05289, EC 1.2.1.28). Catalysed by benzaldehyde dehydrogenase (NAD): CVV72_24290.
  2-Methylbenzaldehyde <=> o-Toluate. 2-Methylbenzaldehyde + NADP+ + H2O <=> o-Toluate + NADPH + H+ (R05663, EC 1.2.1.28). Catalysed by benzaldehyde dehydrogenase (NAD): CVV72_24290.
  3-Methylbenzaldehyde <=> m-Methylbenzoate. 3-Methylbenzaldehyde + NADP+ + H2O <=> m-Methylbenzoate + NADPH + H+ (R05664, EC 1.2.1.28). Catalysed by benzaldehyde dehydrogenase (NAD): CVV72_24290.
  Phenylacetic acid <=> Phenylacetyl-CoA. ATP + Phenylacetic acid + CoA <=> AMP + Diphosphate + Phenylacetyl-CoA (R02539, EC 6.2.1.30). Catalysed by phenylacetate-CoA ligase: paaF (CVV72_20875).
  Phenylacetyl-CoA <=> 2-(1,2-Epoxy-1,2-dihydrophenyl)acetyl-CoA. Phenylacetyl-CoA + Oxygen + NADPH + H+ <=> 2-(1,2-Epoxy-1,2-dihydrophenyl)acetyl-CoA + H2O + NADP+ (R09838, EC 1.14.13.149). Catalysed by ring-1,2-phenylacetyl-CoA epoxidase subunit PaaC: paaI (CVV72_20850); ring-1,2-phenylacetyl-CoA epoxidase subunit PaaD: paaJ (CVV72_20845); ring-1,2-phenylacetyl-CoA epoxidase subunit PaaE: paaK (CVV72_20840).
  5-Carboxy-2-pentenoyl-CoA <=> (3S)-3-Hydroxyadipyl-CoA. 5-Carboxy-2-pentenoyl-CoA + H2O <=> (3S)-3-Hydroxyadipyl-CoA (R06942, EC 4.2.1.17). Catalysed by enoyl-CoA hydratase: CVV72_37690.
  3-Oxoadipyl-CoA <=> Succinyl-CoA. Succinyl-CoA + Acetyl-CoA <=> CoA + 3-Oxoadipyl-CoA (R00829, EC 2.3.1.16). Catalysed by acetyl-CoA acyltransferase: CVV72_16480, CVV72_22505.
  Acetate <=> Acetyl-CoA. ATP + Acetate + CoA <=> AMP + Diphosphate + Acetyl-CoA (R00235, EC 6.2.1.1). Catalysed by acetyl-CoA synthetase: CVV72_09880.
  D-Galactonate <=> 2-Dehydro-3-deoxy-D-galactonate. D-Galactonate <=> 2-Dehydro-3-deoxy-D-galactonate + H2O (R03033, EC 4.2.1.6). Catalysed by galactonate dehydratase: CVV72_01720.
  2-Hydroxy-5-carboxymethylmuconate semialdehyde <=> 5-Carboxymethyl-2-hydroxymuconate. 2-Hydroxy-5-carboxymethylmuconate semialdehyde + NAD+ + H2O <=> 5-Carboxymethyl-2-hydroxymuconate + NADH + H+ (R04418, EC 1.2.1.60). Catalysed by 5-carboxymethyl-2-hydroxymuconic-semialdehyde dehydrogenase: hpaE (CVV72_06795).
  L-Ribulose 5-phosphate <=> D-Xylulose 5-phosphate (R05850, EC 5.1.3.4). Catalysed by L-ribulose-5-phosphate 4-epimerase: CVV72_06710.
  3-Oxopropanoate <=> Acetyl-CoA. 3-Oxopropanoate + CoA + NAD+ <=> Acetyl-CoA + CO2 + NADH + H+ (R00705, EC 1.2.1.18, 1.2.1.27). Catalysed by malonate-semialdehyde dehydrogenase (acetylating) / methylmalonate-semialdehyde dehydrogenase: mmsA (CVV72_02425), mmsA (CVV72_18800).
  3-Oxopropanoate <=> Acetyl-CoA. 3-Oxopropanoate + CoA + NADP+ <=> Acetyl-CoA + CO2 + NADPH + H+ (R00706, EC 1.2.1.18). Catalysed by malonate-semialdehyde dehydrogenase (acetylating) / methylmalonate-semialdehyde dehydrogenase: mmsA.
  Benzaldehyde <=> Benzoate. Benzaldehyde + NAD+ + H2O <=> Benzoate + NADH + H+ (R01419, EC 1.2.1.28). Catalysed by benzaldehyde dehydrogenase (NAD): CVV72_24290.
  (Z)-But-2-ene-1,2,3-tricarboxylate <=> (2S,3R)-3-Hydroxybutane-1,2,3-tricarboxylate. (2S,3R)-3-Hydroxybutane-1,2,3-tricarboxylate <=> (Z)-But-2-ene-1,2,3-tricarboxylate + H2O (R04425, EC 4.2.1.99). Catalysed by aconitate hydratase A / 2-methylisocitrate dehydratase: acnA.
  Acetaldehyde <=> Acetate. Acetaldehyde + NADP+ + H2O <=> Acetate + NADPH + H+ (R00711, EC 1.2.1.-). Catalysed by aldehyde dehydrogenase: CVV72_34455.
  Fumarate + Acetoacetate <=> 4-Fumarylacetoacetate. Acetoacetate + Fumarate <=> 4-Fumarylacetoacetate + H2O (R01364, EC 3.7.1.2). Catalysed by fumarylacetoacetase: fahA (CVV72_02230).
  Pyruvate <=> Phosphoenolpyruvate. ATP + Pyruvate <=> ADP + Phosphoenolpyruvate (R00200, EC 2.7.1.40). Catalysed by pyruvate kinase: pyk (CVV72_16950).
  Phosphoenolpyruvate <=> Enolpyruvoyl-2-diphospho-5'-guanosine. Phosphoenolpyruvate + GTP <=> Enolpyruvoyl-2-diphospho-5'-guanosine + Diphosphate (R12646, EC 2.7.7.105). Catalysed by 2-phospho-L-lactate/phosphoenolpyruvate guanylyltransferase: cofC.
  Enolpyruvoyl-2-diphospho-5'-guanosine + 7,8-Didemethyl-8-hydroxy-5-deazariboflavin <=> Dehydro coenzyme F420-0. Enolpyruvoyl-2-diphospho-5'-guanosine + 7,8-Didemethyl-8-hydroxy-5-deazariboflavin <=> GMP + Dehydro coenzyme F420-0 (R12648, EC 2.7.8.28). Catalysed by LPPG:FO 2-phospho-L-lactate transferase: CVV72_23875.
  Pyruvate <=> Acetyl-CoA. Pyruvate + CoA + NAD+ <=> Acetyl-CoA + CO2 + NADH + H+ (R00209, EC 1.2.1.104). Catalysed by pyruvate dehydrogenase E1 component subunit alpha: pdhA (CVV72_05410); pyruvate dehydrogenase E1 component: aceE (CVV72_40295); dihydrolipoyl dehydrogenase: lpdA (CVV72_20230), lpdA (CVV72_40520).
  Pyruvate + Succinate semialdehyde <=> 2,4-Dihydroxyhept-2-enedioate. Succinate semialdehyde + Pyruvate <=> 2,4-Dihydroxyhept-2-enedioate (R01647, EC 4.1.2.52). Catalysed by 4-hydroxy-2-oxoheptanedioate aldolase: CVV72_06780.
  Succinate semialdehyde <=> Succinate. Succinate semialdehyde + NAD+ + H2O <=> Succinate + NADH + H+ (R00713, EC 1.2.1.16). Catalysed by succinate-semialdehyde dehydrogenase / glutarate-semialdehyde dehydrogenase: gabD2, CVV72_36045.
  Succinate semialdehyde <=> Succinate. Succinate semialdehyde + NADP+ + H2O <=> Succinate + NADPH + H+ (R00714, EC 1.2.1.16, 1.2.1.79). Catalysed by succinate-semialdehyde dehydrogenase / glutarate-semialdehyde dehydrogenase: gabD2, CVV72_36045.
  4-Methylcatechol <=> 3-Methyl-cis,cis-hexadienedioate. 4-Methylcatechol + Oxygen <=> 3-Methyl-cis,cis-hexadienedioate (R05299, EC 1.13.11.1). Catalysed by catechol 1,2-dioxygenase: catA.
  Oxaloacetate <=> Phosphoenolpyruvate. GTP + Oxaloacetate <=> GDP + Phosphoenolpyruvate + CO2 (R00431, EC 4.1.1.32). Catalysed by phosphoenolpyruvate carboxykinase (GTP): CVV72_29610.
  Oxaloacetate <=> Phosphoenolpyruvate. ITP + Oxaloacetate <=> IDP + Phosphoenolpyruvate + CO2 (R00726, EC 4.1.1.32). Catalysed by phosphoenolpyruvate carboxykinase (GTP): CVV72_29610.
  L-Glutamate <=> L-Glutamine. 2 L-Glutamate + NADP+ <=> L-Glutamine + 2-Oxoglutarate + NADPH + H+ (R00114, EC 1.4.1.13). Catalysed by glutamate synthase (NADPH) small chain: gltD.
  2-Oxoglutarate <=> Succinyl-CoA. 2-Oxoglutarate + CoA + NAD+ <=> Succinyl-CoA + CO2 + NADH + H+ (R08549, EC 1.2.1.105). Catalysed by dihydrolipoyl dehydrogenase: lpdA; multifunctional 2-oxoglutarate metabolism enzyme: kgd (CVV72_35810).
  4-Aminobutanoate <=> Succinate semialdehyde. 4-Aminobutanoate + 2-Oxoglutarate <=> Succinate semialdehyde + L-Glutamate (R01648, EC 2.6.1.19). Catalysed by 4-aminobutyrate aminotransferase: CVV72_28015; 4-aminobutyrate aminotransferase / (S)-3-amino-2-methylpropionate transaminase / 5-aminovalerate transaminase: gabT.
  Uroporphyrinogen III <=> Precorrin 2. 2 S-Adenosyl-L-methionine + Uroporphyrinogen III <=> 2 S-Adenosyl-L-homocysteine + Precorrin 2 (R03194, EC 2.1.1.107). Catalysed by uroporphyrin-III C-methyltransferase / precorrin-2 dehydrogenase / sirohydrochlorin ferrochelatase: cobA (CVV72_09900).
  Precorrin 2 <=> Sirohydrochlorin. Precorrin 2 + NAD+ <=> Sirohydrochlorin + NADH + H+ (R03947, EC 1.3.1.76). Catalysed by uroporphyrin-III C-methyltransferase / precorrin-2 dehydrogenase / sirohydrochlorin ferrochelatase: cobA.
  Hydrogen sulfide + O-Acetyl-L-serine <=> Acetate + L-Cysteine. O-Acetyl-L-serine + Hydrogen sulfide <=> L-Cysteine + Acetate (R00897, EC 2.5.1.47). Catalysed by cysteine synthase: CVV72_26330.
  alpha-D-Glucose 6-phosphate <=> beta-D-Fructose 6-phosphate (R02740, EC 5.3.1.9). Catalysed by glucose-6-phosphate isomerase: CVV72_15145.
  3,4-Dihydroxybenzoate <=> 3-Carboxy-cis,cis-muconate. 3,4-Dihydroxybenzoate + Oxygen <=> 3-Carboxy-cis,cis-muconate (R01631, EC 1.13.11.3). Catalysed by protocatechuate 3,4-dioxygenase, alpha subunit: pcaG (CVV72_39205).
  Benzoyl-CoA <=> 2,3-Epoxy-2,3-dihydrobenzoyl-CoA. Benzoyl-CoA + NADPH + H+ + Oxygen <=> 2,3-Epoxy-2,3-dihydrobenzoyl-CoA + NADP+ + H2O (R09555, EC 1.14.13.208). Catalysed by benzoyl-CoA 2,3-epoxidase subunit B: boxB (CVV72_32710).
  3-Hydroxybenzaldehyde <=> 3-Hydroxybenzoate. 3-Hydroxybenzaldehyde + NAD+ + H2O <=> 3-Hydroxybenzoate + NADH + H+ (R07667, EC 1.2.1.28). Catalysed by benzaldehyde dehydrogenase (NAD): CVV72_24290.
  4-Hydroxybenzaldehyde <=> 4-Hydroxybenzoate. 4-Hydroxybenzaldehyde + NAD+ + H2O <=> 4-Hydroxybenzoate + NADH + H+ (R01293, EC 1.2.1.28). Catalysed by benzaldehyde dehydrogenase (NAD): CVV72_24290.
  Ectoine <=> 5-Hydroxyectoine. Ectoine + 2-Oxoglutarate + Oxygen <=> 5-Hydroxyectoine + Succinate + CO2 (R08050, EC 1.14.11.55). Catalysed by ectoine hydroxylase: thpD (CVV72_32790).
  2-Oxohept-3-enedioate <=> 2,4-Dihydroxyhept-2-enedioate. 2-Oxohept-3-enedioate + H2O <=> 2,4-Dihydroxyhept-2-enedioate (R04132, EC 4.2.1.-). Catalysed by 2-oxo-hept-3-ene-1,7-dioate hydratase: hpaH (CVV72_06785).
  3-Oxopimeloyl-CoA <=> Glutaryl-CoA. 3-Oxopimeloyl-CoA + CoA <=> Glutaryl-CoA + Acetyl-CoA (R05586, EC 2.3.1.16). Catalysed by acetyl-CoA acyltransferase: CVV72_16480, CVV72_22505.
  Xanthine <=> Urate. Xanthine + NAD+ + H2O <=> Urate + NADH + H+ (R02103, EC 1.17.1.4). Catalysed by xanthine dehydrogenase YagR molybdenum-binding subunit: CVV72_08830; xanthine dehydrogenase YagS FAD-binding subunit: CVV72_08835.
  Urate <=> 5-Hydroxyisourate. Urate + Oxygen + H2O <=> 5-Hydroxyisourate + Hydrogen peroxide (R02106, EC 1.7.3.3). Catalysed by urate oxidase: pucL (CVV72_39580).
  5-Hydroxyisourate <=> 5-Hydroxy-2-oxo-4-ureido-2,5-dihydro-1H-imidazole-5-carboxylate. 5-Hydroxyisourate + H2O <=> 5-Hydroxy-2-oxo-4-ureido-2,5-dihydro-1H-imidazole-5-carboxylate (R06601, EC 3.5.2.17). Catalysed by 5-hydroxyisourate hydrolase: uraH (CVV72_39585).
  (S)-Allantoin <=> Allantoate. (S)-Allantoin + H2O <=> Allantoate (R02425, EC 3.5.2.5). Catalysed by allantoinase: allB (CVV72_39600).
  1,3,7-Trimethyluric acid <=> 3,6,8-Trimethylallantoin. 1,3,7-Trimethyluric acid + Oxygen + 2 H2O <=> 3,6,8-Trimethylallantoin + CO2 + Hydrogen peroxide (R07981, EC 1.7.3.3). Catalysed by urate oxidase: pucL.
  Acrylic acid <=> Propenoyl-CoA. Acetyl-CoA + Acrylic acid <=> Acetate + Propenoyl-CoA (R05509, EC 2.8.3.12). Catalysed by glutaconate CoA-transferase, subunit B: CVV72_39190.
  Acrylic acid <=> Acrylamide. Acrylic acid + Ammonia <=> Acrylamide + H2O (R05551, EC 3.5.1.4). Catalysed by amidase: CVV72_03405, CVV72_07165.
  UDP-glucose <=> UDP-glucuronate. UDP-glucose + H2O + 2 NAD+ <=> UDP-glucuronate + 2 NADH + 2 H+ (R00286, EC 1.1.1.22). Catalysed by UDPglucose 6-dehydrogenase: CVV72_28475.
  O-Phospho-L-serine <=> L-Serine. O-Phospho-L-serine + H2O <=> L-Serine + Orthophosphate (R00582, EC 3.1.3.3). Catalysed by phosphoserine phosphatase: serB (CVV72_36855).
  Ethanol <=> Acetaldehyde. Ethanol + NAD+ <=> Acetaldehyde + NADH + H+ (R00754, EC 1.1.1.1). Catalysed by alcohol dehydrogenase, propanol-preferring: CVV72_05010.
  D-Fructose 1-phosphate <=> Glycerone phosphate. D-Fructose 1-phosphate <=> Glycerone phosphate + D-Glyceraldehyde (R02568, EC 4.1.2.13). Catalysed by fructose-bisphosphate aldolase, class II: CVV72_02485.
  Butanoyl-CoA <=> Crotonoyl-CoA. Butanoyl-CoA + NADP+ <=> Crotonoyl-CoA + NADPH + H+ (R09738, EC 1.3.1.86). Catalysed by crotonyl-CoA reductase: ccrA (CVV72_37485).
  myo-Inositol <=> 2,4,6/3,5-Pentahydroxycyclohexanone. myo-Inositol + NAD+ <=> 2,4,6/3,5-Pentahydroxycyclohexanone + NADH + H+ (R01183, EC 1.1.1.18). Catalysed by myo-inositol 2-dehydrogenase / D-chiro-inositol 1-dehydrogenase: CVV72_39360.
  2-Deoxy-5-keto-D-gluconic acid <=> 2-Deoxy-5-keto-D-gluconic acid 6-phosphate. 2-Deoxy-5-keto-D-gluconic acid + ATP <=> 2-Deoxy-5-keto-D-gluconic acid 6-phosphate + ADP (R05661, EC 2.7.1.92). Catalysed by 5-dehydro-2-deoxygluconokinase: iolC (CVV72_39330).
  Benzoyl phosphate <=> Benzoate. Benzoyl phosphate + H2O <=> Benzoate + Orthophosphate (R01421, EC 3.6.1.7). Catalysed by acylphosphatase: CVV72_39435.
  Delta4-Dafachronic acid <=> (25S)-3-Oxocholest-4-en-26-oyl-CoA. ATP + Delta4-Dafachronic acid + CoA <=> AMP + Diphosphate + (25S)-3-Oxocholest-4-en-26-oyl-CoA (R10770, EC 6.2.1.42). Catalysed by 3-oxocholest-4-en-26-oate---CoA ligase: CVV72_16430.
  (25R)-3-Oxocholest-4-en-26-oate <=> (25R)-3-Oxocholest-4-en-26-oyl-CoA. (25R)-3-Oxocholest-4-en-26-oate + ATP + CoA <=> (25R)-3-Oxocholest-4-en-26-oyl-CoA + AMP + Diphosphate (R13461, EC 6.2.1.42). Catalysed by 3-oxocholest-4-en-26-oate---CoA ligase: CVV72_16430.
  Pyridoxamine <=> Pyridoxal. Pyridoxamine + H2O + Oxygen <=> Pyridoxal + Ammonia + Hydrogen peroxide (R01710, EC 1.4.3.5). Catalysed by pyridoxamine 5'-phosphate oxidase: pdxH (CVV72_28895), pdxH (CVV72_33615).
  Pyridoxine <=> Pyridoxal. Pyridoxine + Oxygen <=> Pyridoxal + Hydrogen peroxide (R01711, EC 1.4.3.5). Catalysed by pyridoxamine 5'-phosphate oxidase: pdxH.
  O-Phospho-L-homoserine <=> L-Threonine. O-Phospho-L-homoserine + H2O <=> L-Threonine + Orthophosphate (R01466, EC 4.2.3.1). Catalysed by threonine synthase: CVV72_36490.
  3-[(3aS,4S,7aS)-7a-Methyl-1,5-dioxo-octahydro-1H-inden-4-yl]propanoyl-CoA <=> 3-[(3aS,4S,5R,7aS)-5-Hydroxy-7a-methyl-1-oxooctahydro-1H-inden-4-yl]propanoyl-CoA (R13475, EC 1.1.-.-). Catalysed by hydroxylacyl dehydrogenase: CVV72_16610.
  4-Hydroxyphenylacetate <=> 3,4-Dihydroxyphenylacetate. 4-Hydroxyphenylacetate + Oxygen + NADH + H+ <=> 3,4-Dihydroxyphenylacetate + NAD+ + H2O (R02698, EC 1.14.14.9). Catalysed by 4-hydroxyphenylacetate 3-monooxygenase: hpaB (CVV72_06825).
  2-Carboxy-2,5-dihydro-5-oxofuran-2-acetate <=> 3-Carboxy-cis,cis-muconate (R03307, EC 5.5.1.2). Catalysed by 3-carboxy-cis,cis-muconate cycloisomerase: pcaB (CVV72_27260).
  2-Carboxy-2,5-dihydro-5-oxofuran-2-acetate <=> 2-Oxo-2,3-dihydrofuran-5-acetate. 2-Carboxy-2,5-dihydro-5-oxofuran-2-acetate <=> 2-Oxo-2,3-dihydrofuran-5-acetate + CO2 (R03470, EC 4.1.1.44). Catalysed by 4-carboxymuconolactone decarboxylase: pcaC (CVV72_39215).
  7-Methyl-3-oxo-6-octenoyl-CoA <=> 5-Methylhex-4-enoyl-CoA + Acetyl-CoA. 7-Methyl-3-oxo-6-octenoyl-CoA + CoA <=> 5-Methylhex-4-enoyl-CoA + Acetyl-CoA (R08091, EC 2.3.1.16). Catalysed by acetyl-CoA acyltransferase: CVV72_16480, CVV72_22505.
  (2E)-5-Methylhexa-2,4-dienoyl-CoA <=> 3-Hydroxy-5-methylhex-4-enoyl-CoA. (2E)-5-Methylhexa-2,4-dienoyl-CoA + H2O <=> 3-Hydroxy-5-methylhex-4-enoyl-CoA (R08093, EC 4.2.1.17). Catalysed by enoyl-CoA hydratase: CVV72_37690.
  5-Methyl-3-oxo-4-hexenoyl-CoA <=> 3-Methylcrotonyl-CoA. 5-Methyl-3-oxo-4-hexenoyl-CoA + CoA <=> 3-Methylcrotonyl-CoA + Acetyl-CoA (R08095, EC 2.3.1.16). Catalysed by acetyl-CoA acyltransferase: CVV72_16480, CVV72_22505.
  O-Phospho-L-serine <=> 3-Phosphonooxypyruvate. O-Phospho-L-serine + 2-Oxoglutarate <=> 3-Phosphonooxypyruvate + L-Glutamate (R04173, EC 2.6.1.52). Catalysed by phosphoserine aminotransferase: CVV72_33460.
  2,3,4,5-Tetrahydrodipicolinate <=> N-Succinyl-2-L-amino-6-oxoheptanedioate. Succinyl-CoA + 2,3,4,5-Tetrahydrodipicolinate + H2O <=> CoA + N-Succinyl-2-L-amino-6-oxoheptanedioate (R04365, EC 2.3.1.117). Catalysed by 2,3,4,5-tetrahydropyridine-2,6-dicarboxylate N-succinyltransferase: dapD (CVV72_23835).
  Chloroacetic acid <=> Glycolate. Chloroacetic acid + H2O <=> Glycolate + Hydrochloric acid (R05287, EC 3.8.1.3). Catalysed by haloacetate dehalogenase: CVV72_26765.
  trans-3-Chloro-2-propene-1-ol <=> trans-3-Chloroallyl aldehyde. trans-3-Chloro-2-propene-1-ol + NAD+ <=> trans-3-Chloroallyl aldehyde + NADH + H+ (R05233, EC 1.1.1.1). Catalysed by alcohol dehydrogenase, propanol-preferring: CVV72_05010.
  cis-3-Chloro-2-propene-1-ol <=> cis-3-Chloroallyl aldehyde. cis-3-Chloro-2-propene-1-ol + NAD+ <=> cis-3-Chloroallyl aldehyde + NADH + H+ (R05234, EC 1.1.1.1). Catalysed by alcohol dehydrogenase, propanol-preferring: CVV72_05010.
  Benzoylacetyl-CoA <=> Benzoyl-CoA. Benzoylacetyl-CoA + CoA <=> Benzoyl-CoA + Acetyl-CoA (R05506, EC 2.3.1.16). Catalysed by acetyl-CoA acyltransferase: CVV72_16480, CVV72_22505.
  4-Chlorocatechol <=> 3-Chloro-cis,cis-muconate. 4-Chlorocatechol + Oxygen <=> 3-Chloro-cis,cis-muconate (R04258, EC 1.13.11.1). Catalysed by catechol 1,2-dioxygenase: catA.
  Urea-1-carboxylate <=> CO2. Urea-1-carboxylate + H2O <=> 2 CO2 + 2 Ammonia (R00005, EC 3.5.1.54). Catalysed by allophanate hydrolase: CVV72_16000.
  1-Hydroxymethylnaphthalene <=> 1-Naphthaldehyde. 1-Hydroxymethylnaphthalene + NAD+ <=> 1-Naphthaldehyde + NADH + H+ (R06917, EC 1.1.1.1). Catalysed by alcohol dehydrogenase, propanol-preferring: CVV72_05010.
  (2-Naphthyl)methanol <=> 2-Naphthaldehyde. (2-Naphthyl)methanol + NAD+ <=> 2-Naphthaldehyde + NADH + H+ (R06927, EC 1.1.1.1). Catalysed by alcohol dehydrogenase, propanol-preferring: CVV72_05010.
  2-Phenylacetamide <=> Phenylacetic acid. 2-Phenylacetamide + H2O <=> Phenylacetic acid + Ammonia (R02540, EC 3.5.1.4). Catalysed by amidase: CVV72_03405, CVV72_07165.
  Benzamide <=> Benzoate. Benzamide + H2O <=> Benzoate + Ammonia (R05590, EC 3.5.1.4). Catalysed by amidase: CVV72_03405, CVV72_07165.
  3-Fluorocatechol <=> 2-Fluoro-cis,cis-muconate. 3-Fluorocatechol + Oxygen <=> 2-Fluoro-cis,cis-muconate (R08114, EC 1.13.11.1). Catalysed by catechol 1,2-dioxygenase: catA.
  4-Fluorocatechol <=> 3-Fluoro-cis,cis-muconate. 4-Fluorocatechol + Oxygen <=> 3-Fluoro-cis,cis-muconate (R08115, EC 1.13.11.1). Catalysed by catechol 1,2-dioxygenase: catA.
  L-Fucono-1,5-lactone <=> L-Fuconate. L-Fucono-1,5-lactone + H2O <=> L-Fuconate (R10689, EC 3.1.1.120). Catalysed by L-fucono-1,5-lactonase: CVV72_39130.
  Tetrachlorocatechol <=> Tetrachloro-cis,cis-muconate. Tetrachlorocatechol + Oxygen <=> Tetrachloro-cis,cis-muconate (R09134, EC 1.13.11.1). Catalysed by catechol 1,2-dioxygenase: catA.
  1D-chiro-Inositol <=> 1-Keto-D-chiro-inositol. 1D-chiro-Inositol + NAD+ <=> 1-Keto-D-chiro-inositol + NADH + H+ (R09951, EC 1.1.1.369). Catalysed by myo-inositol 2-dehydrogenase / D-chiro-inositol 1-dehydrogenase: CVV72_39360.
  3,24-Dioxocholest-4-en-26-oyl-CoA <=> 3-Oxochol-4-en-24-oyl-CoA. 3,24-Dioxocholest-4-en-26-oyl-CoA + CoA <=> 3-Oxochol-4-en-24-oyl-CoA + Propanoyl-CoA (R13467, EC 2.3.1.16). Catalysed by acetyl-CoA acyltransferase: CVV72_16480, CVV72_22505.
  3-Oxochol-4-en-24-oyl-CoA <=> 3-Oxochol-4,22-dien-24-oyl-CoA. 3-Oxochol-4-en-24-oyl-CoA + Acceptor <=> 3-Oxochol-4,22-dien-24-oyl-CoA + Reduced acceptor (R13468, EC 1.3.99.-). Catalysed by 3-oxochol-4-en-24-oyl-CoA dehydrogenase: CVV72_16790.
  3,22-Dioxochol-4-en-24-oyl-CoA <=> 3-Oxopregnene-20-carboxyl-CoA. 3,22-Dioxochol-4-en-24-oyl-CoA + CoA <=> 3-Oxopregnene-20-carboxyl-CoA + Acetyl-CoA (R13471, EC 2.3.1.16). Catalysed by acetyl-CoA acyltransferase: CVV72_16480, CVV72_22505.
  3-[(3aS,4S,5R,7aS)-5-Hydroxy-7a-methyl-1-oxooctahydro-1H-inden-4-yl]-3-oxopropanoyl-CoA <=> (3aS,4S,5R,7aS)-5-Hydroxy-7a-methyl-1-oxooctahydro-1H-indene-4-carboxyl-CoA + Acetyl-CoA. 3-[(3aS,4S,5R,7aS)-5-Hydroxy-7a-methyl-1-oxooctahydro-1H-inden-4-yl]-3-oxopropanoyl-CoA + CoA <=> (3aS,4S,5R,7aS)-5-Hydroxy-7a-methyl-1-oxooctahydro-1H-indene-4-carboxyl-CoA + Acetyl-CoA (R13479, EC 2.3.1.16). Catalysed by acetyl-CoA acyltransferase: CVV72_16480, CVV72_22505.
  (3aS,4S,5R,7aS)-5-Hydroxy-7a-methyl-1-oxooctahydro-1H-indene-4-carboxyl-CoA <=> (7aS)-7a-Methyl-1,5-dioxo-2,3,5,6,7,7a-hexahydro-1H-indene-4-carboxyl-CoA (R13480). Catalysed by hydroxylacyl dehydrogenase: CVV72_16610.
  9-Carboxy-6-methyl-3,7-dioxononanoyl-CoA <=> 7-Carboxy-4-methyl-5-oxoheptanoyl-CoA. 9-Carboxy-6-methyl-3,7-dioxononanoyl-CoA + CoA <=> 7-Carboxy-4-methyl-5-oxoheptanoyl-CoA + Acetyl-CoA (R13483, EC 2.3.1.16). Catalysed by acetyl-CoA acyltransferase: CVV72_16480, CVV72_22505.

Other genes on the map:
  sfnG (CVV72_23090): dimethylsulfone monooxygenase [K17228; EC 1.14.14.35]
  CVV72_16765: acyl-CoA dehydrogenase [K22821; EC 1.3.99.-]

Modules complete in this genome:
  Ectoine biosynthesis, aspartate => ectoine (M00033)
  Pentose phosphate pathway, non-oxidative phase, fructose-6P => ribose-5P (M00007)
  Entner-Doudoroff pathway, glucose-6P => glyceraldehyde-3P + pyruvate (M00008)
  Assimilatory sulfate reduction, sulfate => H2S (M00176)
  Dissimilatory nitrate reduction, nitrate => ammonia (M00530)
